Mergem of CHO translated to metanetx (mergem v1.1.0) (natJimenez/eukaryo_methods): L-tryptophan degradation to 2-amino-3-carboxymuconate semialdehyde
Organism: an organism or community that the file does not name
5 reactions and 7 genes.

- L-tryptophan + dioxygen -> N-formyl-L-kynurenine in the cytosol. tryptophan 2,3-dioxygenase, encoded by gp_EGV__NINE____FIVE____TWO____THREE____ZERO______FOUR____SIX______ONE__ or gp_EGV__NINE____FIVE____NINE____SIX____EIGHT______FOUR____SIX______ONE__ or gp_EGV__NINE____FIVE____TWO____TWO____NINE______FOUR____SIX______ONE__ or gp_EGW__ZERO____EIGHT____NINE____ZERO____EIGHT______FOUR____SIX______ONE__.
- N-formyl-L-kynurenine + H2O -> L-kynurenine + formate + H+ in the cytosol. kynurenine formamidase, encoded by gp_EGV__NINE____SEVEN____EIGHT____NINE____ONE______FOUR____SIX______ONE__.
- L-kynurenine + dioxygen + NADPH + H+ -> 3-hydroxy-L-kynurenine + H2O + NADP+ in the cytosol. KYNURENINE-3-MONOOXYGENASE-RXN, no gene assigned.
- 3-hydroxy-L-kynurenine + H2O -> H+ + 3-hydroxyanthranilate + L-alanine in the cytosol. 3-hydroxy-L-kynurenine hydrolase, encoded by gp_EGV__NINE____EIGHT____FIVE____SEVEN____FOUR______FOUR____SIX______ONE__.
- 3-hydroxyanthranilate + dioxygen -> 2-amino-3-carboxymuconate-6-semialdehyde in the cytosol. 3-hydroxyanthranilate 3,4-dioxygenase, encoded by gp_EGW__ZERO____THREE____ONE____EIGHT____THREE______FOUR____SIX______ONE__.